6. Metabolism of other amino acids in an organism or community that the file does not name
Subsystem of Model Exported from COBRA Toolbox (Yu-sysbio/iBag), a genome-scale metabolic model of an organism or community that the file does not name. It holds 3 reactions and 3 genes.

reaction | equation | compartment | EC | gene rule | PMID
D-Alanine:2-oxoglutarate aminotransferase | L_Glutamate + Pyruvate ⇌ L_Alanine + 2_Oxoglutarate | cytoplasm | 2.6.1.21 | Bcoa_2434 | -
L-Alanine racemase | L_Alanine ⇌ D_Alanine | cytoplasm | 5.1.1.1 | Bcoa_1503 | -
D-Alanine D-Alanine ligase (ADP-forming) | ATP + 2 D_Alanine → ADP + Phosphate + D_Ala_D_Ala | cytoplasm | 6.3.2.4 | Bcoa_1485 | -

Genes: Bcoa_1503, Bcoa_2434, Bcoa_1485